Vitamin B12 metabolism in Helicobacter pylori GAM103Bi
Subsystem of AGORA2 Helicobacter pylori GAM103Bi, a genome-scale metabolic model of Helicobacter pylori GAM103Bi, version 2.01. It holds 10 reactions and 1 gene.
Reactions are grouped by the subsystem they have in other AGORA2 strains.

- ATP + Cobinamide + proton <=> Adenosyl cobinamide + triphosphate(5-) in the cytoplasm. Cobinamide adenyltransferase (EC 2.5.1.17), no gene assigned.
- Adenosyl cobinamide + ATP => Adenosyl cobinamide phosphate + ADP + proton in the cytoplasm. Adenosyl cobinamide kinase (EC 2.7.1.156), no gene assigned.
- Adenosyl cobinamide phosphate + GTP + proton => Adenosine-GDP-cobinamide + Diphosphate in the cytoplasm. Adenosyl cobinamide phosphate guanyltransferase (EC 2.7.1.156), no gene assigned.
- Adenosine-GDP-cobinamide + N1-(alpha-D-ribosyl)-5,6-dimethylbenzimidazole => Adenosylcobalamin + GMP + proton in the cytoplasm. Adenosylcobalamin 5-phosphate synthase (EC 3.1.3.73), no gene assigned.
- 2 S-Adenosyl-L-methionine + Coproporphyrinogen III => 2 Carbon dioxide + 2 5-Deoxyadenosine + 2 L-methionine + Protoporphyrinogen IX in the cytoplasm. Oxygen Independent coproporphyrinogen-III oxidase (EC 1.3.99.22), encoded by HMPREF1393_RS04450.
- 3 Fumarate + Protoporphyrinogen IX => Protoporphyrin + 3 Succinate in the cytoplasm. protoporphyrinogen oxidase (anaerobic) (EC 1.3.3.4), no gene assigned.
- N1-(5-Phospho-alpha-D-ribosyl)-5,6-dimethylbenzimidazole + Water => hydrogenphosphate + N1-(alpha-D-ribosyl)-5,6-dimethylbenzimidazole in the cytoplasm. alpha-ribazole 5-phosphate phosphatase (EC 3.1.3.-), no gene assigned.
- 2 S-Adenosyl-L-methionine + Uroporphyrinogen III => 2 S-Adenosyl-L-homocysteine + dihydrosirohydrochlorin + proton in the cytoplasm. uroporphyrinogen methyltransferase (EC 2.1.1.107), no gene assigned.
- dihydrosirohydrochlorin + Nicotinamide adenine dinucleotide => proton + Nicotinamide adenine dinucleotide - reduced + sirohydrochlorin in the cytoplasm. sirohydrochlorin dehydrogenase (NAD) (EC 1.3.1.76, 2.1.1.107), no gene assigned.
- Fe2+ + sirohydrochlorin => 3 proton + Siroheme in the cytoplasm. sirohydrochlorin ferrochelatase (EC 2.1.1.107, 1.3.1.76, 4.99.1.4), no gene assigned.